# Biosynthesis of nucleotide sugars - Pseudomonas brassicacearum DF41
KEGG pathway pbc01250
Organism: Pseudomonas brassicacearum DF41 (Prokaryotes > Bacteria > other Gammaproteobacteria > Pseudomonas)
Projected from a reference pathway through KEGG orthologs, so not all of it need apply to this organism.
Class: Pathway map

[UDP-MurNAc biosynthesis, Fru-6P => UDP-MurNAc (module M00995, complete in this genome)]
1. D-Fructose 6-phosphate => D-Glucosamine 6-phosphate. L-Glutamine + D-Fructose 6-phosphate <=> L-Glutamate + D-Glucosamine 6-phosphate (R00768, EC 2.6.1.16). Catalysed by glutamine---fructose-6-phosphate transaminase (isomerizing): CD58_24070, CD58_29725.
2. D-Glucosamine 6-phosphate => alpha-D-Glucosamine 1-phosphate. alpha-D-Glucosamine 1-phosphate <=> D-Glucosamine 6-phosphate (R02060, EC 5.4.2.10). Catalysed by phosphoglucosamine mutase: glmM (CD58_04195).
3. alpha-D-Glucosamine 1-phosphate => N-Acetyl-alpha-D-glucosamine 1-phosphate. Acetyl-CoA + alpha-D-Glucosamine 1-phosphate <=> CoA + N-Acetyl-alpha-D-glucosamine 1-phosphate (R05332, EC 2.3.1.157). Catalysed by bifunctional UDP-N-acetylglucosamine pyrophosphorylase / glucosamine-1-phosphate N-acetyltransferase: glmU (CD58_29735).
4. N-Acetyl-alpha-D-glucosamine 1-phosphate => UDP-N-acetyl-alpha-D-glucosamine. UTP + N-Acetyl-alpha-D-glucosamine 1-phosphate <=> Diphosphate + UDP-N-acetyl-alpha-D-glucosamine (R00416, EC 2.7.7.23). Catalysed by bifunctional UDP-N-acetylglucosamine pyrophosphorylase / glucosamine-1-phosphate N-acetyltransferase: glmU.
5. UDP-N-acetyl-alpha-D-glucosamine => UDP-N-acetyl-3-(1-carboxyvinyl)-D-glucosamine. Phosphoenolpyruvate + UDP-N-acetyl-alpha-D-glucosamine <=> UDP-N-acetyl-3-(1-carboxyvinyl)-D-glucosamine + Orthophosphate (R00660, EC 2.5.1.7). Catalysed by UDP-N-acetylglucosamine 1-carboxyvinyltransferase: CD58_04665.
6. UDP-N-acetyl-3-(1-carboxyvinyl)-D-glucosamine => UDP-N-acetylmuramate. UDP-N-acetylmuramate + NAD+ <=> UDP-N-acetyl-3-(1-carboxyvinyl)-D-glucosamine + NADH + H+ (R03191, EC 1.3.1.98). Catalysed by UDP-N-acetylmuramate dehydrogenase: CD58_21455. Alternatively: UDP-N-acetylmuramate + NADP+ <=> UDP-N-acetyl-3-(1-carboxyvinyl)-D-glucosamine + NADPH + H+ (R03192, EC 1.3.1.98). Catalysed by UDP-N-acetylmuramate dehydrogenase: CD58_21455.

[CMP-KDO biosynthesis, ribulose-5P => CMP-KDO (module M00063, complete in this genome)]
1. D-Ribulose 5-phosphate => D-Arabinose 5-phosphate. D-Arabinose 5-phosphate <=> D-Ribulose 5-phosphate (R01530, EC 5.3.1.13). Catalysed by arabinose-5-phosphate isomerase: CD58_04630.
2. D-Arabinose 5-phosphate => 3-Deoxy-D-manno-octulosonate 8-phosphate. 3-Deoxy-D-manno-octulosonate 8-phosphate + Orthophosphate <=> Phosphoenolpyruvate + D-Arabinose 5-phosphate + H2O (R03254, EC 2.5.1.55). Catalysed by 2-dehydro-3-deoxyphosphooctonate aldolase (KDO 8-P synthase): CD58_06150.
3. 3-Deoxy-D-manno-octulosonate 8-phosphate => 3-Deoxy-D-manno-octulosonate. 3-Deoxy-D-manno-octulosonate 8-phosphate + H2O <=> 3-Deoxy-D-manno-octulosonate + Orthophosphate (R03350, EC 3.1.3.45). Catalysed by 3-deoxy-D-manno-octulosonate 8-phosphate phosphatase (KDO 8-P phosphatase): CD58_04625.
4. 3-Deoxy-D-manno-octulosonate => CMP-3-deoxy-D-manno-octulosonate. CTP + 3-Deoxy-D-manno-octulosonate <=> Diphosphate + CMP-3-deoxy-D-manno-octulosonate (R03351, EC 2.7.7.38). Catalysed by 3-deoxy-manno-octulosonate cytidylyltransferase (CMP-KDO synthetase): CD58_21465.

[dTDP-L-Rha biosynthesis, Glc-1P => dTDP-L-Rha (module M00793, complete in this genome)]
1. D-Glucose 1-phosphate => dTDP-glucose. dTTP + D-Glucose 1-phosphate <=> Diphosphate + dTDP-glucose (R02328, EC 2.7.7.24). Catalysed by glucose-1-phosphate thymidylyltransferase: CD58_01445.
2. dTDP-glucose => dTDP-4-oxo-6-deoxy-D-glucose. dTDP-glucose <=> dTDP-4-oxo-6-deoxy-D-glucose + H2O (R06513, EC 4.2.1.46). Catalysed by dTDP-glucose 4,6-dehydratase: CD58_01450.
3. dTDP-4-oxo-6-deoxy-D-glucose <=> dTDP-4-dehydro-beta-L-rhamnose (R06514, EC 5.1.3.13). Catalysed by dTDP-4-dehydrorhamnose 3,5-epimerase: CD58_01440, CD58_08155.
4. dTDP-4-dehydro-beta-L-rhamnose => dTDP-L-rhamnose. dTDP-L-rhamnose + NADP+ <=> dTDP-4-dehydro-beta-L-rhamnose + NADPH + H+ (R02777, EC 1.1.1.133). Catalysed by dTDP-4-dehydrorhamnose reductase: CD58_01435, CD58_26460.

[UDP-MurNAc biosynthesis, anhMurNAc => UDP-MurNAc (module M00996, complete in this genome)]
1. 1,6-Anhydro-N-acetyl-beta-muramate => N-Acetylmuramic acid 6-phosphate. ATP + 1,6-Anhydro-N-acetyl-beta-muramate + H2O <=> ADP + N-Acetylmuramic acid 6-phosphate (R12755, EC 2.7.1.170). Catalysed by anhydro-N-acetylmuramic acid kinase: CD58_26815.
2. N-Acetylmuramic acid 6-phosphate => N-Acetylmuramate. N-Acetylmuramic acid 6-phosphate + H2O <=> N-Acetylmuramate + Orthophosphate (R11785, EC 3.1.3.105). Catalysed by N-acetyl-D-muramate 6-phosphate phosphatase: CD58_08620.
3. N-Acetylmuramate => N-Acetylmuramic acid alpha-1-phosphate. N-Acetylmuramate + ATP <=> N-Acetylmuramic acid alpha-1-phosphate + ADP (R11024, EC 2.7.1.221). Catalysed by N-acetylmuramate 1-kinase: CD58_26965.
4. N-Acetylmuramic acid alpha-1-phosphate => UDP-N-acetylmuramate. N-Acetylmuramic acid alpha-1-phosphate + UTP <=> UDP-N-acetylmuramate + Diphosphate (R11025, EC 2.7.7.99). Catalysed by N-acetyl-alpha-D-muramate 1-phosphate uridylyltransferase: CD58_26960.

[UDP-Glc biosynthesis, Glc => UDP-Glc (module M00549, complete in this genome)]
1. alpha-D-Glucose => alpha-D-Glucose 6-phosphate. ATP + alpha-D-Glucose <=> ADP + alpha-D-Glucose 6-phosphate (R01786, EC 2.7.1.2). Catalysed by glucokinase: CD58_06800.
2. alpha-D-Glucose 6-phosphate => D-Glucose 1-phosphate. D-Glucose 1-phosphate <=> alpha-D-Glucose 6-phosphate (R00959, EC 5.4.2.2). Catalysed by phosphoglucomutase: CD58_15160; phosphomannomutase / phosphoglucomutase: CD58_28890.
3. D-Glucose 1-phosphate => UDP-glucose. UTP + D-Glucose 1-phosphate <=> Diphosphate + UDP-glucose (R00289, EC 2.7.7.9). Catalysed by UTP--glucose-1-phosphate uridylyltransferase: CD58_11965.

[GDP-Man biosynthesis, Fru-6P => GDP-Man (module M01000, complete in this genome)]
1. D-Fructose 6-phosphate <=> D-Mannose 6-phosphate. D-Mannose 6-phosphate <=> D-Fructose 6-phosphate (R00772, EC 5.3.1.8). Catalysed by mannose-1-phosphate guanylyltransferase / mannose-6-phosphate isomerase: cpsB (CD58_24360).
2. D-Mannose 6-phosphate <=> D-Mannose 1-phosphate (R01818, EC 5.4.2.8). Catalysed by phosphomannomutase / phosphoglucomutase: CD58_28890.
3. D-Mannose 1-phosphate => GDP-mannose. GTP + D-Mannose 1-phosphate <=> Diphosphate + GDP-mannose (R00885, EC 2.7.7.13). Catalysed by mannose-1-phosphate guanylyltransferase / mannose-6-phosphate isomerase: cpsB.

[UDP-GlcA/GalA biosynthesis, UDP-Glc => UDP-GlcA => UDP-GalA (module M00999, complete in this genome)]
1. UDP-glucose => UDP-glucuronate. UDP-glucose + H2O + 2 NAD+ <=> UDP-glucuronate + 2 NADH + 2 H+ (R00286, EC 1.1.1.22). Catalysed by UDPglucose 6-dehydrogenase: CD58_10460, CD58_14615.
2. UDP-glucuronate <=> UDP-D-galacturonate (R01385, EC 5.1.3.6). Catalysed by UDP-glucuronate 4-epimerase: CD58_10455, CD58_14555.

[UDP-ManNAcA biosynthesis, UDP-GlcNAc => UDP-ManNAcA (module M01014, complete in this genome)]
1. UDP-N-acetyl-alpha-D-glucosamine <=> UDP-N-acetyl-D-mannosamine (R00420, EC 5.1.3.14). Catalysed by UDP-N-acetylglucosamine 2-epimerase (non-hydrolysing): CD58_08705, CD58_13885.
2. UDP-N-acetyl-D-mannosamine => UDP-N-acetyl-D-mannosaminouronate. UDP-N-acetyl-D-mannosamine + 2 NAD+ + H2O <=> UDP-N-acetyl-D-mannosaminouronate + 2 NADH + 2 H+ (R03317, EC 1.1.1.336). Catalysed by UDP-N-acetyl-D-mannosaminuronic acid dehydrogenase: CD58_08710.

[ADP-LDmanHep biosynthesis, sedoheptulose-7P => ADP-LDmanHep (module M00064, partly present)]
1. Sedoheptulose 7-phosphate <=> D-glycero-beta-D-manno-Heptose 7-phosphate (R05645, EC 5.3.1.28). Catalysed by D-sedoheptulose 7-phosphate isomerase: CD58_24530.
2. D-glycero-beta-D-manno-Heptose 7-phosphate => D-glycero-beta-D-manno-Heptose 1,7-bisphosphate. ATP + D-glycero-beta-D-manno-Heptose 7-phosphate <=> ADP + D-glycero-beta-D-manno-Heptose 1,7-bisphosphate (R05646, EC 2.7.1.167). Catalysed by D-beta-D-heptose 7-phosphate kinase / D-beta-D-heptose 1-phosphate adenosyltransferase: CD58_02610.
3. D-glycero-beta-D-manno-Heptose 1,7-bisphosphate => D-glycero-beta-D-manno-Heptose 1-phosphate. D-glycero-beta-D-manno-Heptose 1,7-bisphosphate + H2O <=> D-glycero-beta-D-manno-Heptose 1-phosphate + Orthophosphate (R05647, EC 3.1.3.82). Catalysed by D-glycero-D-manno-heptose 1,7-bisphosphate phosphatase: CD58_00045.
4. D-glycero-beta-D-manno-Heptose 1-phosphate => ADP-D-glycero-beta-D-manno-heptose. ATP + D-glycero-beta-D-manno-Heptose 1-phosphate <=> Diphosphate + ADP-D-glycero-beta-D-manno-heptose (R05644, EC 2.7.7.70). Catalysed by D-beta-D-heptose 7-phosphate kinase / D-beta-D-heptose 1-phosphate adenosyltransferase: CD58_02610.
5. ADP-D-glycero-beta-D-manno-heptose => ADP-L-glycero-beta-D-manno-heptose. Reaction R05176. No gene is listed for this step.

[CDP-Abe biosynthesis, Glc-1P => CDP-Abe (module M01030, partly present)]
1. D-Glucose 1-phosphate => CDP-glucose. CTP + D-Glucose 1-phosphate <=> Diphosphate + CDP-glucose (R00956, EC 2.7.7.33). Catalysed by glucose-1-phosphate cytidylyltransferase: CD58_08145.
2. CDP-glucose => CDP-4-dehydro-6-deoxy-D-glucose. CDP-glucose <=> CDP-4-dehydro-6-deoxy-D-glucose + H2O (R02426, EC 4.2.1.45). Catalysed by CDP-glucose 4,6-dehydratase: CD58_08150.
3. CDP-4-dehydro-6-deoxy-D-glucose => CDP-4-dehydro-3,6-dideoxy-D-glucose. CDP-4-dehydro-3,6-dideoxy-D-glucose + NAD+ + H2O <=> CDP-4-dehydro-6-deoxy-D-glucose + NADH + H+ (R03391, EC 1.17.1.1). Catalysed by CDP-4-dehydro-6-deoxyglucose reductase, E3: CD58_28440. Alternatively: CDP-4-dehydro-3,6-dideoxy-D-glucose + NADP+ + H2O <=> CDP-4-dehydro-6-deoxy-D-glucose + NADPH + H+ (R03392, EC 1.17.1.1). Catalysed by CDP-4-dehydro-6-deoxyglucose reductase, E3: CD58_28440.
4. CDP-4-dehydro-3,6-dideoxy-D-glucose => CDP-abequose. Reaction R08711. No gene is listed for this step.

[GDP-DDmanHep biosynthesis, sedoheptulose-7P => GDP-DDmanHep (module M01028, partly present)]
1. Sedoheptulose 7-phosphate <=> D-glycero-alpha-D-manno-Heptose 7-phosphate (R09769, EC 5.3.1.28). Catalysed by D-sedoheptulose 7-phosphate isomerase: CD58_24530.
2. D-glycero-alpha-D-manno-Heptose 7-phosphate => D-glycero-alpha-D-manno-Heptose 1,7-bisphosphate. Reaction R09770. No gene is listed for this step.
3. D-glycero-alpha-D-manno-Heptose 1,7-bisphosphate => D-glycero-alpha-D-manno-Heptose 1-phosphate. D-glycero-alpha-D-manno-Heptose 1,7-bisphosphate + H2O <=> D-glycero-alpha-D-manno-Heptose 1-phosphate + Orthophosphate (R09771, EC 3.1.3.83). Catalysed by D-glycero-D-manno-heptose 1,7-bisphosphate phosphatase: CD58_00045.
4. D-glycero-alpha-D-manno-Heptose 1-phosphate => GDP-D-glycero-alpha-D-manno-heptose. Reaction R09772. No gene is listed for this step.

[Further reactions]
  UDP-N-acetyl-alpha-D-glucosamine => UDP-2-acetamido-2,6-dideoxy-beta-L-arabino-hexos-4-ulose. UDP-N-acetyl-alpha-D-glucosamine <=> UDP-2-acetamido-2,6-dideoxy-beta-L-arabino-hexos-4-ulose + H2O (R09697, EC 4.2.1.115). Catalysed by UDP-N-acetylglucosamine 4,6-dehydratase: CD58_08715.
  UDP-N-acetyl-alpha-D-glucosamine => UDP-2-acetamido-4-dehydro-2,6-dideoxyglucose. UDP-N-acetyl-alpha-D-glucosamine <=> UDP-2-acetamido-4-dehydro-2,6-dideoxyglucose + H2O (R10266, EC 4.2.1.135). Catalysed by UDP-N-acetylglucosamine 4,6-dehydratase: CD58_08695.
  Pseudaminic acid => CMP-pseudaminic acid. Pseudaminic acid + CTP <=> CMP-pseudaminic acid + Diphosphate (R09843, EC 2.7.7.81). Catalysed by pseudaminic acid cytidylyltransferase: CD58_08190, CD58_08725.
  UDP-glucose <=> UDP-alpha-D-galactose (R00291, EC 5.1.3.2). Catalysed by UDP-glucose 4-epimerase: CD58_26455.
  GDP-mannose => GDP-D-mannuronate. GDP-mannose + H2O + 2 NAD+ <=> GDP-D-mannuronate + 2 NADH + 2 H+ (R00880, EC 1.1.1.132). Catalysed by GDP-mannose 6-dehydrogenase: CD58_24305.
  alpha-D-Glucose 6-phosphate <=> D-Fructose 6-phosphate (R13199, EC 5.3.1.9). Catalysed by glucose-6-phosphate isomerase: CD58_25230.
  N-Acetyl-D-glucosamine => N-Acetyl-alpha-D-glucosamine 1-phosphate. N-Acetyl-D-glucosamine + ATP <=> N-Acetyl-alpha-D-glucosamine 1-phosphate + ADP (R08968, EC 2.7.1.162, 2.7.1.-). Catalysed by N-acetylmuramate 1-kinase: CD58_26965.
  D-Fructose => D-Fructose 6-phosphate. ATP + D-Fructose <=> ADP + D-Fructose 6-phosphate (R00760, EC 2.7.1.4). Catalysed by fructokinase: CD58_13680.

[Modules complete in this genome]
  CMP-KDO biosynthesis, ribulose-5P => CMP-KDO (M00063)
  UDP-Glc biosynthesis, Glc => UDP-Glc (M00549)
  dTDP-L-Rha biosynthesis, Glc-1P => dTDP-L-Rha (M00793)
  UDP-GlcNAc biosynthesis, prokaryotes, Fru-6P => UDP-GlcNAc (M00909)
  UDP-MurNAc biosynthesis, Fru-6P => UDP-MurNAc (M00995)
  UDP-GlcA/GalA biosynthesis, UDP-Glc => UDP-GlcA => UDP-GalA (M00999)
  UDP-ManNAcA biosynthesis, UDP-GlcNAc => UDP-ManNAcA (M01014)
  UDP-MurNAc biosynthesis, anhMurNAc => UDP-MurNAc (M00996)
  GDP-Man biosynthesis, Fru-6P => GDP-Man (M01000)
